Enterobacter-Hormaechei (paromita98/RECONSTRUCTION-OF-GENOME-SCALE-METABOLIC-MODEL): pyridine nucleotide cycling (plants)
Organism: Enterobacter hormaechei
26 reactions and 13 genes.

1. NAD+ phosphohydrolase, EC 3.6.1.22
   H2O + NAD -> 2 H+ + AMP + Nicotinamide ribonucleotide  (cytosol)
   Genes: NZ_CP035385_1_129073_128618 or NZ_CP035385_1_267231_268001 or NZ_CP035385_1_3602871_3603293 or NZ_CP035385_1_4313030_4312440

2. ATP:nicotinamide-nucleotide adenylyltransferase, EC 2.7.7.1
   ATP + Nicotinamide ribonucleotide <-> PPi + NAD  (cytosol)
   Genes: NZ_CP035385_1_1264856_1264218 or NZ_CP035385_1_627656_628882

3. Nicotinamide ribonucleotide phosphohydrolase, EC 3.1.3.5
   H2O + Nicotinamide ribonucleotide -> Phosphate + N-Ribosylnicotinamide  (cytosol)
   Genes: NZ_CP035385_1_1094087_1095736 or NZ_CP035385_1_1285077_1284328 or NZ_CP035385_1_3691466_3690717

4. Adenosine 5'-monophosphate phosphohydrolase, EC 3.1.3.5
   H2O + AMP -> Phosphate + Adenosine  (cytosol)
   Genes: NZ_CP035385_1_1094087_1095736 or NZ_CP035385_1_1285077_1284328 or NZ_CP035385_1_3691466_3690717

5. Cytidine-5'-monophosphate phosphohydrolase, EC 3.1.3.5
   H2O + CMP -> Phosphate + Cytidine  (cytosol)
   Genes: NZ_CP035385_1_1094087_1095736 or NZ_CP035385_1_1285077_1284328 or NZ_CP035385_1_3691466_3690717

6. Uridine 5'-monophosphate phosphohydrolase, EC 3.1.3.5
   H2O + UMP -> Phosphate + Uridine  (cytosol)
   Genes: NZ_CP035385_1_1094087_1095736 or NZ_CP035385_1_1285077_1284328 or NZ_CP035385_1_3691466_3690717

7. Uridine ribohydrolase, EC 3.2.2.3
   H2O + Uridine <-> Uracil + D-Ribose  (cytosol)
   Genes: NZ_CP035385_1_1270762_1269830

8. Uridine ribohydrolase, EC 3.2.2.3
   H2O + Uridine <-> Uracil + beta-D-Ribofuranose  (cytosol)
   Genes: NZ_CP035385_1_1270762_1269830

9. Inosine 5'-monophosphate phosphohydrolase, EC 3.1.3.5
   H2O + IMP -> Phosphate + Inosine  (cytosol)
   Genes: NZ_CP035385_1_1094087_1095736 or NZ_CP035385_1_1285077_1284328 or NZ_CP035385_1_3691466_3690717

10. Guanosine 5'-monophosphate phosphohydrolase, EC 3.1.3.5
   H2O + GMP -> Phosphate + Guanosine  (cytosol)
   Genes: NZ_CP035385_1_1094087_1095736 or NZ_CP035385_1_1285077_1284328 or NZ_CP035385_1_3691466_3690717

11. Nicotinamide amidohydrolase, EC 3.5.1.19
   H2O + Nicotinamide -> NH3 + Niacin  (cytosol)
   Genes: NZ_CP035385_1_1898198_1897560

12. Nicotinate D-ribonucleotide:diphosphate phosphoribosyltransferase, EC 6.3.4.21, 2.4.2.11
   PRPP + Niacin -> PPi + Nicotinate ribonucleotide  (cytosol)
   Genes: NZ_CP035385_1_1586185_1584986

13. ATP:nicotinamide-nucleotide adenylyltransferase, EC 2.7.7.1
   ATP + Nicotinate ribonucleotide <-> PPi + Deamido-NAD  (cytosol)
   Genes: NZ_CP035385_1_1264856_1264218 or NZ_CP035385_1_627656_628882

14. deamido-NAD+:ammonia ligase (AMP-forming), EC 6.3.1.5
   NH3 + ATP + Deamido-NAD -> PPi + 2 H+ + NAD + AMP  (cytosol)
   Genes: NZ_CP035385_1_1924519_1923698

15. Deamino-NAD+ nucleotidohydrolase, EC 3.6.1.22
   H2O + Deamido-NAD -> 2 H+ + AMP + Nicotinate ribonucleotide  (cytosol)
   Genes: NZ_CP035385_1_129073_128618 or NZ_CP035385_1_267231_268001 or NZ_CP035385_1_3602871_3603293 or NZ_CP035385_1_4313030_4312440

16. Nicotinate D-ribonucleotide phosphohydrolase, EC 3.1.3.5
   H2O + Nicotinate ribonucleotide -> Phosphate + Nicotinate D-ribonucleoside  (cytosol)
   Genes: NZ_CP035385_1_1094087_1095736 or NZ_CP035385_1_1285077_1284328 or NZ_CP035385_1_3691466_3690717

17. ATP:beta-D-ribosylnicotinate 5-phosphotransferase, EC 2.7.1.22
   ATP + Nicotinate D-ribonucleoside -> H+ + ADP + Nicotinate ribonucleotide  (cytosol)
   Genes: NZ_CP035385_1_627656_628882

18. nicotinic acid mononucleotide pyrophosphorylase, EC 6.3.4.21, 2.4.2.11
   H2O + ATP + PRPP + Niacin -> PPi + Phosphate + H+ + ADP + Nicotinate ribonucleotide  (cytosol)
   Genes: NZ_CP035385_1_1586185_1584986

19. Thymidylate 5'-phosphohydrolase, EC 3.1.3.5
   H2O + dTMP -> Phosphate + Thymidine  (cytosol)
   Genes: NZ_CP035385_1_1094087_1095736 or NZ_CP035385_1_1285077_1284328 or NZ_CP035385_1_3691466_3690717

20. 2'-Deoxycytidine 5'-monophosphate phosphohydrolase, EC 3.1.3.5
   H2O + dCMP -> Phosphate + Deoxycytidine  (cytosol)
   Genes: NZ_CP035385_1_1094087_1095736 or NZ_CP035385_1_1285077_1284328 or NZ_CP035385_1_3691466_3690717

21. 2'-Deoxyguanosine 5'-monophosphate phosphohydrolase, EC 3.1.3.5
   H2O + dGMP -> Phosphate + Deoxyguanosine  (cytosol)
   Genes: NZ_CP035385_1_1094087_1095736 or NZ_CP035385_1_1285077_1284328 or NZ_CP035385_1_3691466_3690717

22. 2'-Deoxyadenosine 5'-monophosphate phosphohydrolase, EC 3.1.3.5
   H2O + dAMP -> Phosphate + Deoxyadenosine  (cytosol)
   Genes: NZ_CP035385_1_1094087_1095736 or NZ_CP035385_1_1285077_1284328 or NZ_CP035385_1_3691466_3690717

23. 2'-Deoxyuridine 5'-monophosphate phosphohydrolase, EC 3.1.3.5
   H2O + dUMP -> Phosphate + Deoxyuridine  (cytosol)
   Genes: NZ_CP035385_1_1094087_1095736 or NZ_CP035385_1_1285077_1284328 or NZ_CP035385_1_3691466_3690717

24. Xanthosine 5'-phosphate phosphohydrolase, EC 3.1.3.5
   H2O + XMP -> Phosphate + Xanthosine  (cytosol)
   Genes: NZ_CP035385_1_1094087_1095736 or NZ_CP035385_1_1285077_1284328 or NZ_CP035385_1_3691466_3690717

25. 5'-ribonucleotide phosphohydrolase, EC 3.1.3.5
   H2O + 5'-Ribonucleotide -> Phosphate + H+ + Ribonucleoside  (cytosol)
   Genes: NZ_CP035385_1_1094087_1095736 or NZ_CP035385_1_1285077_1284328 or NZ_CP035385_1_3691466_3690717

26. 5'-nucleotidase (dIMP), EC 3.1.3.5
   H2O + dIMP -> Phosphate + Deoxyinosine  (cytosol)
   Genes: NZ_CP035385_1_1094087_1095736 or NZ_CP035385_1_1285077_1284328 or NZ_CP035385_1_3691466_3690717

Genes: NZ_CP035385_1_129073_128618, NZ_CP035385_1_267231_268001, NZ_CP035385_1_3602871_3603293, NZ_CP035385_1_4313030_4312440, NZ_CP035385_1_1264856_1264218, NZ_CP035385_1_627656_628882, NZ_CP035385_1_1094087_1095736, NZ_CP035385_1_1285077_1284328, NZ_CP035385_1_3691466_3690717, NZ_CP035385_1_1924519_1923698, NZ_CP035385_1_1270762_1269830, NZ_CP035385_1_1898198_1897560, NZ_CP035385_1_1586185_1584986